One subsystem of Path2Models BMID000000141947, a genome-scale metabolic model of Nocardiopsis dassonvillei (strain ATCC 23218 / DSM 43111 / IMRU 509 / JCM 7437 / NCTC 10488): 7 reactions and 5 genes.
The model assigns no subsystems; reactions are grouped by the KEGG pathway of their KEGG reaction, so a group may be only a fragment of its pathway. Arrows are two-way because the pipeline did not curate directions.

- glycerone phosphate ⇌ D-glyceraldehyde 3-phosphate in the intracellular. D-glyceraldehyde-3-phosphate aldose-ketose-isomerase (EC 5.3.1.1), encoded by Ndas_3008.
- beta-D-glucose 6-phosphate(2-) ⇌ 1D-myo-inositol 3-phosphate(2-) in the intracellular. 1D-myo-inositol-3-phosphate lyase (isomerizing) (EC 5.5.1.4), encoded by Ndas_2324 or Ndas_4846.
- H2O + 1D-myo-inositol 3-phosphate(2-) ⇌ myo-inositol + phosphate in the intracellular. 1D-myo-Inositol 3-phosphate phosphohydrolase (EC 3.1.3.25), encoded by Ndas_2887.
- H2O + 1D-myo-inositol 4-phosphate(2-) ⇌ myo-inositol + phosphate in the intracellular. 1D-myo-Inositol 4-phosphate phosphohydrolase (EC 3.1.3.25), encoded by Ndas_2887.
- H2O + 1D-myo-inositol 1-phosphate(2-) ⇌ myo-inositol + phosphate in the intracellular. 1D-myo-Inositol 1-phosphate phosphohydrolase (EC 3.1.3.25), encoded by Ndas_2887.
- CoA + 3-oxopropanoate + NAD(+) ⇌ NADH(2-) + CO(2) + acetyl-CoA(4-) in the intracellular. 3-Oxopropanoate:NAD+ oxidoreductase (decarboxylating, CoA-acetylating) (EC 1.2.1.-, 1.2.1.18, 1.2.1.27), encoded by Ndas_3670.
- CO(2) + acetyl-CoA(4-) + NADPH ⇌ CoA + 3-oxopropanoate + NADP(+) in the intracellular. 3-Oxopropanoate:NADP+ oxidoreductase (decarboxylating, CoA-acetylating) (EC 1.2.1.-, 1.2.1.18), encoded by Ndas_3670.

Genes: Ndas_3008, Ndas_3670, Ndas_2887, Ndas_2324, Ndas_4846

Subsystem: Inositol phosphate metabolism